Synthesis and degradation of ketone bodies in Mycobacterium avium subsp. hominissuis
Subsystem of 439334.678 (emmamglass/ProbioticsAndWomensHealth), a genome-scale metabolic model of Mycobacterium avium subsp. hominissuis. It holds 5 reactions and 7 genes.
The model file names no subsystems; reactions are grouped by the subsystem or pathway that their identifiers have in BiGG, VMH, KEGG or MetaCyc, so a group may be only a fragment of its pathway.
Gene identifiers with a prefix, such as ccro:CMC5_035050, appear to be sequence matches in KEGG and can belong to other species.

1. 3-Hydroxybutanoate:Nad+ Oxidoreductase, Glyoxysome (rxn34633_c), EC 1.1.1.30
   (R)-3-Hydroxybutanoate + NAD <=> NADH + H+ + Acetoacetate  (cytosol)
   Genes: ccro:CMC5_035050 or bper:BN118_0339

2. Succinyl-Coa:Acetoacetate Coa-Transferase (rxn00290_c), EC 2.8.3.5
   Acetoacetate + Succinyl-CoA <=> Succinate + Acetoacetyl-CoA  (cytosol)
   Genes: mav:MAV_4786

3. Hydroxymethylglutaryl Coa Synthase, Mitochondrial (rxn30395_c), EC 2.3.3.10, 4.1.3.5
   H2O + Acetyl-CoA + Acetoacetyl-CoA => HMG-CoA + CoA + H+  (cytosol)
   Genes: roa:Pd630_LPD01907 or dgi:Desgi_0468

4. Hydroxymethylglutaryl Coenzyme A Lyase (rxn27937_c), EC 4.1.3.4
   HMG-CoA => Acetyl-CoA + Acetoacetate  (cytosol)
   Genes: mavi:RC58_02905

5. Acetoacetate Carboxy-Lyase (Acetone-Forming) (rxn00995_c), EC 4.1.1.4
   H+ + Acetoacetate => Acetone + CO2  (cytosol)
   Genes: mav:MAV_3542

Genes: roa:Pd630_LPD01907, dgi:Desgi_0468, mav:MAV_4786, mavi:RC58_02905, mav:MAV_3542, ccro:CMC5_035050, bper:BN118_0339